Path2Models BMID000000142033: Galactose metabolism
Organism: Lactobacillus delbrueckii subsp. bulgaricus (strain ATCC 11842 / DSM 20081)
12 reactions and 8 genes.
The model assigns no subsystems; reactions are grouped by the KEGG pathway of their KEGG reaction, so a group may be only a fragment of its pathway. Arrows are two-way because the pipeline did not curate directions.

1. alpha-D-Glucose 1-phosphate 1,6-phosphomutase, EC 5.4.2.10, 5.4.2.2, 5.4.2.5, 5.4.2.6, 5.4.2.8
   alpha-D-glucose 6-phosphate(2-) <=> alpha-D-glucose 1-phosphate(2-)  (intracellular)
   Genes: Ldb1773

2. UTP:alpha-D-glucose-1-phosphate uridylyltransferase, EC 2.7.7.9
   H(+) + diphosphate(3-) + UDP-D-glucose(2-) <=> H(+) + UTP (3-) + alpha-D-glucose 1-phosphate(2-)  (intracellular)
   Genes: Ldb0558

3. UTP:D-Tagatose 6-phosphate 1-phosphotransferase, EC 2.7.1.11
   2 H(+) + D-tagatose 1,6-bisphosphate + UDP <=> UTP (3-) + D-tagatofuranose 6-phosphate(2-)  (intracellular)
   Genes: Ldb0838 or Ldb1772

4. ATP:D-tagatose-6-phosphate 1-phosphotransferase, EC 2.7.1.11, 2.7.1.144, 2.7.1.145, 2.7.1.56
   H(+) + D-tagatose 1,6-bisphosphate + ADP <=> ATP + D-tagatofuranose 6-phosphate(2-)  (intracellular)
   Genes: Ldb0838 or Ldb1772

5. CTP:D-Tagatose 6-phosphate 1-phosphotransferase, EC 2.7.1.11
   2 H(+) + D-tagatose 1,6-bisphosphate + CDP <=> CTP(3-) + D-tagatofuranose 6-phosphate(2-)  (intracellular)
   Genes: Ldb0838 or Ldb1772

6. ITP:D-Tagatose 6-phosphate 1-phosphotransferase, EC 2.7.1.11
   2 H(+) + D-tagatose 1,6-bisphosphate + IDP <=> ITP(3-) + D-tagatofuranose 6-phosphate(2-)  (intracellular)
   Genes: Ldb0838 or Ldb1772

7. ATP:alpha-D-glucose 6-phosphotransferase, EC 2.7.1.1, 2.7.1.2
   H(+) + alpha-D-glucose 6-phosphate(2-) + ADP <=> ATP + alpha-D-glucose  (intracellular)
   Genes: Ldb0119

8. Lactose galactohydrolase, EC 3.2.1.108, 3.2.1.23
   H2O + lactose <=> D-galactopyranose + alpha-D-glucose  (intracellular)
   Genes: Ldb1201

9. alpha-D-Glucose 6-phosphate phosphohydrolase, EC 3.1.3.9
   H2O + alpha-D-glucose 6-phosphate(2-) <=> phosphate + alpha-D-glucose  (intracellular)
   Genes: Ldb0119

10. Galactan galactohydrolase, EC 3.2.1.23
   H2O + galactan <=> galactan + D-galactopyranose  (intracellular)
   Genes: Ldb1201

11. Protein-N(pai)-phosphohistidine:sugar N(pai)-phosphotransferase, EC 2.7.1.69
   2 H(+) + galactitol 1-phosphate + Protein histidine <=> galactitol + Protein N(pi)-phospho-L-histidine  (intracellular)
   Genes: Ldb0199

12. UDP-glucose 4-epimerase, EC 5.1.3.2
   UDP-D-glucose(2-) <=> UDP-alpha-D-galactose  (intracellular)
   Genes: Ldb1792

Genes: Ldb1773, Ldb0119, Ldb0558, Ldb0199, Ldb0838, Ldb1772, Ldb1201, Ldb1792